Reactions with no subsystem in an organism or community that the file does not name (part 6 of 7)
Subsystem of bin_041 (David-Lee86/min-com-choc), a genome-scale metabolic model of an organism or community that the file does not name. It holds 1145 reactions and 1294 genes.

- 3-deoxy-D-arabino-heptulosonate 7-phosphate → 3-deoxy-D-arabino-heptulopyranuronate 7-phosphate in the cytosol. RXN-20673, no gene assigned.
- 3-deoxy-D-arabino-heptulopyranuronate 7-phosphate → 3-dehydroquinate + phosphate in the cytosol. RXN-20674, no gene assigned.
- L-quinate + a quinone ⇌ 3-dehydroquinate + a quinol in the cytosol. NAD(P)+-independent quinate dehydrogenase, encoded by (bin_041_contig833_1989_2330_-) or (bin_041_contig833_1160_1747_-) or (bin_041_contig833_778_1134_-) or (bin_041_contig300_114_470_-) or (bin_041_contig833_2443_3051_-).
- shikimate + a quinone ⇌ 3-dehydroshikimate + a quinol in the cytosol. SHIKIMATE-PQQ-RXN, encoded by (bin_041_contig833_1989_2330_-) or (bin_041_contig833_1160_1747_-) or (bin_041_contig833_778_1134_-) or (bin_041_contig300_114_470_-) or (bin_041_contig833_2443_3051_-).
- S-adenosyl-L-methionine + a guanine37 in tRNA → an N1-methylguanine37 in tRNA + S-adenosyl-L-homocysteine + H+ in the cytosol. MJ0883 (gene name), encoded by (bin_041_contig50_2477_3418_+) or (bin_041_contig831_512_1060_-) or (bin_041_contig831_1653_2117_-) or (bin_041_contig831_1172_1348_-) or (bin_041_contig50_1880_2332_+).
- S-adenosyl-L-methionine + guanine37 in tRNAPhe → an N1-methylguanine37 in tRNAPhe + S-adenosyl-L-homocysteine + H+ in the cytosol. RXN-14517, encoded by (bin_041_contig50_2477_3418_+) or (bin_041_contig831_512_1060_-) or (bin_041_contig831_1653_2117_-) or (bin_041_contig831_1172_1348_-) or (bin_041_contig50_1880_2332_+).
- methyl β-D-glucoside 6-phosphate + H2O → β-D-glucose 6-phosphate + methanol in the cytosol. RXN0-6994, encoded by (bin_041_contig717_2847_3698_+) or (bin_041_contig749_2_463_+) or (bin_041_contig717_3755_4291_+).
- S-(4-oxo-2-methylpentan-2-yl)-L-cysteine + H2O → 4-methyl-4-sulfanylpentan-2-one + pyruvate + ammonium in the cytosol. RXN-19558, encoded by (bin_041_contig1016_5000_5482_+) or (bin_041_contig1016_5427_6212_+) or (bin_041_contig1239_3134_4342_+).
- maleamate + H2O ⇌ maleate + ammonium in the cytosol. Pyrazinamidase, encoded by (bin_041_contig163_4777_5130_+) or (bin_041_contig163_4499_4765_+).
- S-(4-oxo-2-methylpentan-2-yl)-L-cysteine → 2-aminoprop-2-enoate + 4-methyl-4-sulfanylpentan-2-one in the cytosol. RXN-19557, no gene assigned.
- D-cellobiose 6'-phosphate + H2O → D-glucopyranose 6-phosphate + D-glucopyranose in the cytosol. 6-phospho-beta-D-glucosyl-(1,4)-D-glucose glucohydrolase, encoded by (bin_041_contig717_2847_3698_+) or (bin_041_contig749_2_463_+) or (bin_041_contig717_3755_4291_+).
- α-D-glucose 1,6-bisphosphate + a phosphoglucomutase ⇌ D-glucopyranose 6-phosphate + a phosphorylated phosphoglucomutase in the cytosol. RXN-16998, no gene assigned.
- D-glucopyranose 6-phosphate + H2O → D-glucopyranose + phosphate in the cytosol. D-Glucose-6-phosphate phosphohydrolase, no gene assigned.
- a phosphorylated phosphoglucomutase + α-D-glucopyranose 1-phosphate ⇌ α-D-glucose 1,6-bisphosphate + a phosphoglucomutase in the cytosol. RXN-16997, no gene assigned.
- 3-methylcatechol + dioxygen → (2Z,4E)-2-hydroxy-6-oxohepta-2,4-dienoate + H+ in the cytosol. Methylcatechol 2,3-dioxygenase, encoded by bin_041_contig346_4020_4664_-.
- 3-sulfocatechol + dioxygen + H2O → (2Z,4E)-2-hydroxyhexa-2,4-dienedioate + sulfite + 3 H+ in the cytosol. 2,3-dihydroxybenzenesulfonate 2,3-dioxygenase, encoded by bin_041_contig346_4020_4664_-.
- (2Z,4E)-2-hydroxyhexa-2,4-dienedioate → 4-oxalocrotonate in the cytosol. RXN-12354, no gene assigned.
- N-monoacetylchitobiose 6'-phosphate + H2O ⇌ N-acetyl-D-glucosamine 6-phosphate + D-glucosamine in the cytosol. RXN0-7002, encoded by (bin_041_contig717_2847_3698_+) or (bin_041_contig749_2_463_+) or (bin_041_contig717_3755_4291_+).
- a phosphorylated phosphoacetylglucosamine mutase + N-acetyl-D-glucosamine 6-phosphate ⇌ N-acetyl-D-glucosamine 1,6-bisphosphate + a phosphoacetylglucosamine mutase in the cytosol. RXN-16425, no gene assigned.
- N-acetyl-D-glucosamine 1,6-bisphosphate + a phosphoacetylglucosamine mutase ⇌ a phosphorylated phosphoacetylglucosamine mutase + N-acetyl-α-D-glucosamine 1-phosphate in the cytosol. RXN-16426, no gene assigned.
- catechol + dioxygen → (2Z,4E)-2-hydroxy-6-oxohexa-2,4-dienoate + H+ in the cytosol. Catechol:oxygen 2,3-oxidoreductase(decyclizing), encoded by bin_041_contig346_4020_4664_-.
- a D-hexose + ATP → D-hexose 6-phosphate + ADP + H+ in the cytosol. ATP-dependent hexokinase, encoded by (bin_041_contig1263_601_1866_-) or (bin_041_contig558_2411_3427_+) or (bin_041_contig430_500_895_-) or (bin_041_contig558_3424_4041_+).
- L(or D)-O-phosphoserine + H2O + H+ → D-or-L-serine + phosphate in the cytosol. L-O-Phosphoserine phosphohydrolase, encoded by (bin_041_contig710_829_1254_+) or (bin_041_contig710_254_733_+).
- an [HPr protein]-Nπ-phospho-L-histidine [cytosol] + sucrose [extracellular] → an [HPr]-L-histidine [cytosol] + sucrose 6G-phosphate [cytosol]. protein-Npi-phosphohistidine-sucrose phosphotransferase, encoded by (bin_041_contig161_856_1743_-) or (bin_041_contig161_1_840_-).
- ATP + D-sedoheptulose → ADP + D-sedoheptulose 1-phosphate + H+ in the cytosol. fructokinase, encoded by (bin_041_contig787_2073_2534_+) or (bin_041_contig1263_601_1866_-) or (bin_041_contig558_3424_4041_+) or (bin_041_contig787_1643_2023_+) or (bin_041_contig558_2411_3427_+) or (bin_041_contig1283_1465_2463_+).
- crotonate + ATP + H+ → (crotonyl)adenylate + diphosphate in the cytosol. RXN-22667, no gene assigned.
- (crotonyl)adenylate + a soluble [acyl-carrier protein] → a crotonyl-[acp] + AMP + H+ in the cytosol. RXN-22668, no gene assigned.
- (3R)-3-isocyanylbutanoate + ATP + H+ → ((R)-3-isocyanylbutanoyl)adenylate + diphosphate in the cytosol. RXN-22669, no gene assigned.
- ((R)-3-isocyanylbutanoyl)adenylate + a soluble [acyl-carrier protein] → a (3R)-3-isocyanylbutanoyl-[acp] + AMP + H+ in the cytosol. RXN-22670, no gene assigned.
- an α(1,5)-L-arabinan with α(1,2) and α(1,3) branching + H2O → an α(1,5)-L-arabinan with α(1,3) branching + α-L-arabinofuranose in the cytosol. RXN-19758, encoded by (bin_041_contig565_2306_2977_+) or (bin_041_contig565_2067_2315_+) or (bin_041_contig565_1747_2073_+).
- an α(1,5)-L-arabinan with α(1,3) branching + H2O → an α(1,5)-L-arabinan + α-L-arabinofuranose in the cytosol. RXN-19757, encoded by (bin_041_contig565_2306_2977_+) or (bin_041_contig565_2067_2315_+) or (bin_041_contig565_1747_2073_+).
- an α(1,5)-L-arabinan + H2O → α-L-arabinofuranose + an α(1,5)-L-arabinan in the cytosol. alpha-L-arabinan arabinofuranohydrolase, encoded by (bin_041_contig565_2306_2977_+) or (bin_041_contig565_2067_2315_+) or (bin_041_contig565_1747_2073_+).
- H2O + D-mannitol 1-phosphate → phosphate + D-mannitol in the cytosol. D-Mannitol-1-phosphate phosphohydrolase, no gene assigned.
- p-nitrophenyl-α-L-arabinofuranoside + H2O → 4-nitrophenol + α-L-arabinofuranose + H+ in the cytosol. RXN-19769, encoded by (bin_041_contig565_2306_2977_+) or (bin_041_contig565_2067_2315_+) or (bin_041_contig565_1747_2073_+).
- p-nitrophenyl-α-L-rhamnopyranoside + H2O ⇌ 4-nitrophenol + β-L-rhamnopyranose + H+ in the cytosol. RXN-16250, encoded by (bin_041_contig1129_2184_3113_+) or (bin_041_contig1129_3170_3379_+) or (bin_041_contig1129_1481_1702_+).
- naringin + H2O ⇌ prunin + β-L-rhamnopyranose in the cytosol. RXN-16248, encoded by (bin_041_contig1129_2184_3113_+) or (bin_041_contig1129_3170_3379_+) or (bin_041_contig1129_1481_1702_+).
- hesperidin + H2O ⇌ hesperitin-7-O-β-D-glucoside + β-L-rhamnopyranose in the cytosol. RXN-16249, encoded by (bin_041_contig1129_2184_3113_+) or (bin_041_contig1129_3170_3379_+) or (bin_041_contig1129_1481_1702_+).
- (1R,6R)-6-hydroxy-2-succinylcyclohexa-2,4-diene-1-carboxylate ⇌ 2-succinylbenzoate + H2O in the cytosol. O-succinylbenzoate-CoA synthase, encoded by bin_041_contig882_383_733_-.
- a [protein]-L-histidine + ATP → a [protein]-N-phospho-L-histidine + ADP + H+ in the cytosol. 2.7.13.3-RXN, encoded by (bin_041_contig848_2022_2246_-) or (bin_041_contig848_1531_1854_-) or (bin_041_contig244_1631_2152_+) or (bin_041_contig244_1166_1525_+) or (bin_041_contig767_1027_1260_+) or (bin_041_contig461_384_1727_-) or (bin_041_contig340_1618_3882_+) or (bin_041_contig244_362_655_+) or (bin_041_contig244_667_1056_+) or (bin_041_contig157_2592_3077_+) or (bin_041_contig767_289_600_+) or (bin_041_contig848_755_1033_-).
- L-alanyl-D-glutamate ⇌ L-alanyl-L-glutamate in the cytosol. L-alanyl-gamma-glutamate epimerase, encoded by (bin_041_contig882_383_733_-) or (bin_041_contig992_1_321_-) or (bin_041_contig882_111_380_-).
- a β-D-galactoside + H2O → a non galactosylated galactose acceptor + Galactose in the cytosol. 3.2.1.23-RXN, encoded by (bin_041_contig97_2_1477_+) or (bin_041_contig619_2991_4265_+) or (bin_041_contig97_1591_1752_+) or (bin_041_contig1129_284_547_+).
- adenosine 3',5'-bisphosphate + H2O → phosphate + AMP in the cytosol. Adenosine 3',5'-bisphosphate 3'(2')-phosphohydrolase, encoded by (bin_041_contig1262_3658_4761_+) or (bin_041_contig99_5245_5694_-) or (bin_041_contig1253_204_794_-) or (bin_041_contig1253_785_1015_-).
- p-nitrophenyl-β-D-galactoside + H2O → 4-nitrophenol + Galactose + H+ in the cytosol. RXN-19765, encoded by (bin_041_contig97_2_1477_+) or (bin_041_contig619_2991_4265_+) or (bin_041_contig97_1591_1752_+) or (bin_041_contig1129_284_547_+).
- (E)-2-pentenol + NADP+ ⇌ (E)-2-pentenal + NADPH + H+ in the cytosol. RXN-12297, no gene assigned.
- a primary alcohol + 2 an oxidized azurin → an aldehyde + 2 a reduced azurin + 2 H+ in the cytosol. ADHIIB, encoded by bin_041_contig100_8544_9170_+.
- H2O + a steryl-ester → a fatty acid + a sterol + H+ in the cytosol. acylcholesterol lipase, encoded by bin_041_contig562_14_265_-.
- (2R,3S)-3-isopropylmalate ⇌ (2S)-2-isopropylmalate in the cytosol. 3-isopropylmalate dehydratase, encoded by (bin_041_contig310_818_2017_-) or (bin_041_contig310_2179_3177_-) or (bin_041_contig250_3_332_-).
- 4-guanidinobutyramide + H2O → ammonium + 4-guanidinobutanoate in the cytosol. 4-Guanidinobutanamide amidohydrolase, encoded by (bin_041_contig470_325_891_-) or (bin_041_contig73_1057_1347_+) or (bin_041_contig73_338_541_+) or (bin_041_contig470_1142_1567_-) or (bin_041_contig286_4781_5098_-) or (bin_041_contig200_2630_3007_+) or (bin_041_contig200_2323_2607_+) or (bin_041_contig286_3441_4538_-) or (bin_041_contig73_1557_1736_+) or (bin_041_contig73_546_938_+).
- 2-hydroxyisobutyramide + H2O → 2-hydroxy-2-methylpropanoate + ammonium in the cytosol. RXN-17608, encoded by (bin_041_contig470_325_891_-) or (bin_041_contig73_1057_1347_+) or (bin_041_contig73_338_541_+) or (bin_041_contig470_1142_1567_-) or (bin_041_contig286_4781_5098_-) or (bin_041_contig200_2630_3007_+) or (bin_041_contig200_2323_2607_+) or (bin_041_contig286_3441_4538_-) or (bin_041_contig73_1557_1736_+) or (bin_041_contig73_546_938_+).
- (indol-3-yl)acetamide + H2O → (indol-3-yl)acetate + ammonium in the cytosol. Indole-3-acetamide amidohydrolase, encoded by (bin_041_contig470_325_891_-) or (bin_041_contig73_1057_1347_+) or (bin_041_contig73_338_541_+) or (bin_041_contig470_1142_1567_-) or (bin_041_contig286_4781_5098_-) or (bin_041_contig200_2630_3007_+) or (bin_041_contig200_2323_2607_+) or (bin_041_contig286_3441_4538_-) or (bin_041_contig73_1557_1736_+) or (bin_041_contig73_546_938_+).
- (indol-3-yl)acetate + dioxygen + NADH + H+ → (2-hydroxy-1H-indol-3-yl)acetate + H2O + NAD+ in the cytosol. RXN-14711, encoded by bin_041_contig946_166_1371_-.
- acrylamide + H2O → ammonium + acrylate in the cytosol. Acrylamidase, encoded by (bin_041_contig470_325_891_-) or (bin_041_contig73_1057_1347_+) or (bin_041_contig73_338_541_+) or (bin_041_contig470_1142_1567_-) or (bin_041_contig286_4781_5098_-) or (bin_041_contig200_2630_3007_+) or (bin_041_contig200_2323_2607_+) or (bin_041_contig286_3441_4538_-) or (bin_041_contig73_1557_1736_+) or (bin_041_contig73_546_938_+).
- CoA + acrylate + ATP → acryloyl-CoA + diphosphate + AMP in the cytosol. RXN-21753, encoded by (bin_041_contig230_3_434_+) or (bin_041_contig230_460_705_+).
- propionamide + H2O → propanoate + ammonium in the cytosol. RXN-14727, encoded by (bin_041_contig470_325_891_-) or (bin_041_contig73_1057_1347_+) or (bin_041_contig73_338_541_+) or (bin_041_contig470_1142_1567_-) or (bin_041_contig286_4781_5098_-) or (bin_041_contig200_2630_3007_+) or (bin_041_contig200_2323_2607_+) or (bin_041_contig286_3441_4538_-) or (bin_041_contig73_1557_1736_+) or (bin_041_contig73_546_938_+).
- propanoate + ATP ⇌ propanoyl phosphate + ADP in the cytosol. ATP:acetate phosphotransferase, encoded by (bin_041_contig247_3_830_+) or (bin_041_contig401_3414_4352_+) or (bin_041_contig401_3091_3399_+).
- pyrazinamide + H2O → ammonium + pyrazine-2-carboxylate in the cytosol. PYRAZIN-RXN, encoded by (bin_041_contig470_325_891_-) or (bin_041_contig73_1057_1347_+) or (bin_041_contig73_338_541_+) or (bin_041_contig470_1142_1567_-) or (bin_041_contig286_4781_5098_-) or (bin_041_contig200_2630_3007_+) or (bin_041_contig200_2323_2607_+) or (bin_041_contig286_3441_4538_-) or (bin_041_contig73_1557_1736_+) or (bin_041_contig73_546_938_+).
- a monocarboxylic acid amide + H2O → a monocarboxylate + ammonium in the cytosol. Acylamide amidohydrolase AmiE, encoded by (bin_041_contig470_325_891_-) or (bin_041_contig73_1057_1347_+) or (bin_041_contig73_338_541_+) or (bin_041_contig470_1142_1567_-) or (bin_041_contig286_4781_5098_-) or (bin_041_contig200_2630_3007_+) or (bin_041_contig200_2323_2607_+) or (bin_041_contig286_3441_4538_-) or (bin_041_contig73_1557_1736_+) or (bin_041_contig73_546_938_+).
- acetamide + H2O → acetate + ammonium in the cytosol. Acetamide amidohydrolase, encoded by (bin_041_contig470_325_891_-) or (bin_041_contig73_1057_1347_+) or (bin_041_contig73_338_541_+) or (bin_041_contig470_1142_1567_-) or (bin_041_contig286_4781_5098_-) or (bin_041_contig200_2630_3007_+) or (bin_041_contig200_2323_2607_+) or (bin_041_contig286_3441_4538_-) or (bin_041_contig73_1557_1736_+) or (bin_041_contig73_546_938_+).
- ATP [cytosol] + thiosulfate [extracellular] + H2O [cytosol] → ADP [cytosol] + phosphate [cytosol] + thiosulfate [cytosol] + H+ [cytosol]. Thiosulfate-ABC transport, encoded by bin_041_contig6_345_1415_+.
- ATP [cytosol] + sulfate [extracellular] + H2O [cytosol] → ADP [cytosol] + sulfate [cytosol] + phosphate [cytosol] + H+ [cytosol]. Sulfate-ABC transport, encoded by bin_041_contig6_345_1415_+.
- N5-carboxyaminoimidazole ribonucleotide ⇌ 5-amino-1-(5-phospho-D-ribosyl)imidazole-4-carboxylate in the cytosol. 5-carboxyamino-1-(5-phospho-D-ribosyl)imidazole carboxymutase, encoded by bin_041_contig554_403_921_+.
- ATP + 5-amino-1-(5-phospho-D-ribosyl)imidazole-4-carboxylate + L-aspartate → H+ + ADP + phosphate + 5'-phosphoribosyl-4-(N-succinocarboxamide)-5-aminoimidazole in the cytosol. 1-(5-Phosphoribosyl)-5-amino-4-carboxyimidazole:L-aspartate ligase, encoded by bin_041_contig1297_3_377_+.
- H+ [cytosol] → H+ [extracellular]. proton transport via diffusion (extracellular to periplasm), no gene assigned.
- a 1,2-diacyl-sn-glycerol 3-diphosphate + H2O → a phosphatidate + phosphate + H+ in the cytosol. 1,2-diacyl-sn-glycerol 3-phosphate phosphohydrolase, encoded by (bin_041_contig875_2438_2893_+) or (bin_041_contig875_3064_3345_+).
- wound RNA + ATP + H2O → an unwound RNA + ADP + phosphate + H+ in the cytosol. ATP phosphohydrolase (protein-secreting), encoded by (bin_041_contig782_2840_3778_+) or (bin_041_contig430_2704_3177_-) or (bin_041_contig892_625_1323_-) or (bin_041_contig892_2426_2776_-) or (bin_041_contig892_1280_2371_-) or (bin_041_contig291_2915_3556_-) or (bin_041_contig291_2631_2873_-) or (bin_041_contig100_206_922_+) or (bin_041_contig100_1021_1548_+) or (bin_041_contig291_3553_4140_-) or (bin_041_contig892_152_598_-) or (bin_041_contig131_4242_4757_+) or (bin_041_contig579_2553_2726_-).
- H2O + quercitrin → quercetin + β-L-rhamnopyranose in the cytosol. Quercitrin 3-L-rhamnohydrolase, encoded by (bin_041_contig1129_2184_3113_+) or (bin_041_contig1129_3170_3379_+) or (bin_041_contig1129_1481_1702_+).
- 4-sulfocatechol + dioxygen → 2 H+ + 3-sulfomuconate in the cytosol. rxn03590, encoded by (bin_041_contig321_6293_6616_-) or (bin_041_contig321_6574_6978_-) or (bin_041_contig321_5967_6182_-) or (bin_041_contig321_5698_5913_-).
- (S)-2-chloropropanoate + H2O → (R)-lactate + chloride + H+ in the cytosol. 2-chloroacrylate reductase, encoded by bin_041_contig552_1213_1824_+.
- (R)-lactate + H+ ⇌ (R)-lactic acid in the cytosol. RXN-22604, no gene assigned.
- L-proline betaine [extracellular] + ATP [cytosol] + H2O [cytosol] → L-proline betaine [cytosol] + ADP [cytosol] + phosphate [cytosol] + H+ [cytosol]. proline betaine transport in via ABC system, encoded by bin_041_contig874_2697_3107_-.
- an α L-rhamnoside + H2O → β-L-rhamnopyranose + a non rhamnosylated rhamnosyl acceptor in the cytosol. alpha-L-rhamnosidase, encoded by (bin_041_contig1129_2184_3113_+) or (bin_041_contig1129_3170_3379_+) or (bin_041_contig1129_1481_1702_+).
- a protein + H2O → 2 a peptide + 2 H+ in the cytosol. 3.4.21.92-RXN, encoded by bin_041_contig1007_3768_4079_+.
- a quaternary ammonium compound [extracellular] + H2O [cytosol] + ATP [cytosol] → a quaternary ammonium compound [cytosol] + phosphate [cytosol] + ADP [cytosol] + H+ [cytosol]. ATP phosphohydrolase (quaternary-amine-importing), encoded by bin_041_contig874_2697_3107_-.
- an α factor + H2O → 2 a peptide in the cytosol. Bar proteinase, encoded by bin_041_contig1007_3768_4079_+.
- linarin + H2O → tilianin + β-L-rhamnopyranose in the cytosol. RXN-22602, encoded by (bin_041_contig1129_2184_3113_+) or (bin_041_contig1129_3170_3379_+) or (bin_041_contig1129_1481_1702_+).
- a protein + H2O → 2 a peptide + 2 H+ in the cytosol. 3.4.21.92-RXN, encoded by bin_041_contig1007_3768_4079_+.
- an (S)-2-halocarboxylate + H2O → a (2R)-2-hydroxyfatty acid + a halide anion + H+ in the cytosol. (R,S)-2-haloacid dehalogenase (configuration-inverting), encoded by bin_041_contig552_1213_1824_+.
- S-adenosyl-L-methionine + a guanine26/guanine27 in tRNA → an N2-methylguanine26/guanine27 in tRNA + S-adenosyl-L-homocysteine + H+ in the cytosol. S-adenosyl-L-methionine:tRNA (guanine26-N2/guanine27-N2)-dimethyltransferase, encoded by bin_041_contig319_277_1449_-.
- S-adenosyl-L-methionine + an N2-methylguanine26/guanine27 in tRNA → an N2 dimethylguanine26/guanine27 in tRNA + S-adenosyl-L-homocysteine + H+ in the cytosol. S-adenosyl-L-methionine:tRNA (guanine26-N2/guanine27-N2)-dimethyltransferase, encoded by bin_041_contig319_277_1449_-.
- S-adenosyl-L-methionine + an N2 dimethylguanine26/guanine27 in tRNA → an N2-dimethylguanine26/N2-methylguanine27 + S-adenosyl-L-homocysteine + H+ in the cytosol. S-adenosyl-L-methionine:tRNA (guanine26-N2/guanine27-N2)-dimethyltransferase, encoded by bin_041_contig319_277_1449_-.
- S-adenosyl-L-methionine + an N2-dimethylguanine26/N2-methylguanine27 → an N2-dimethylguanine26/N2-dimethylguanine27 + S-adenosyl-L-homocysteine + H+ in the cytosol. S-adenosyl-L-methionine:tRNA (guanine26-N2/guanine27-N2)-dimethyltransferase, encoded by bin_041_contig319_277_1449_-.
- 1D-chiro-inositol + NAD+ ⇌ 1-keto-D-chiro-inositol + NADH + H+ in the cytosol. 1D-chiro-inositol:NAD+ oxidoreductase, encoded by (bin_041_contig872_720_1406_+) or (bin_041_contig872_548_889_+).
- phosphoribulosylformimino-AICAR-phosphate + ammonia → D-erythro-1-(imidazol-4-yl)-glycerol 3-phosphate + 5-amino-1-(5-phospho-D-ribosyl)imidazole-4-carboxamide + H2O in the cytosol. RXN-17900, no gene assigned.
- L-leucine + NAD+ + H2O → H+ + ammonium + NADH + 4-methyl-2-oxopentanoate in the cytosol. L-leucine:NAD+ oxidoreductase(deaminating), encoded by bin_041_contig550_1063_2184_+.
- a capsular polysaccharide [cytosol] + H2O [cytosol] + ATP [cytosol] → a capsular polysaccharide [extracellular] + phosphate [cytosol] + ADP [cytosol]. ATP phosphohydrolase (capsular-polysaccharide-exporting), encoded by (bin_041_contig975_1331_1549_+) or (bin_041_contig68_189_836_-).
- D-tryptophan + dioxygen → N-formyl-D-kynurenine in the cytosol. D-tryptophan:oxygen 2,3-oxidoreductase (decyclizing), encoded by (bin_041_contig954_2880_3155_-) or (bin_041_contig954_3173_3544_-).
- L-isoleucine + H2O + NAD+ → ammonium + (3S)-3-methyl-2-oxopentanoate + NADH + H+ in the cytosol. isoleucine dehydrogenase, encoded by bin_041_contig550_1063_2184_+.
- rutin + H2O → quercetin-3-O-β-D-glucoside + β-L-rhamnopyranose in the cytosol. rutin rhamnosidase, encoded by (bin_041_contig1129_2184_3113_+) or (bin_041_contig1129_3170_3379_+) or (bin_041_contig1129_1481_1702_+).
- S-adenosyl-L-methionine + a guanine1575 in 18S tRNA → S-adenosyl-L-homocysteine + an N7-methylguanine1575 in 18S rRNA in the cytosol. RXN-15842, encoded by (bin_041_contig893_2945_3130_+) or (bin_041_contig893_2689_2925_+) or (bin_041_contig143_4937_5425_+).
- Cu+ [cytosol] + ATP [cytosol] + H2O [cytosol] → Cu+ [extracellular] + ADP [cytosol] + phosphate [cytosol] + H+ [cytosol]. RXN-14455, encoded by (bin_041_contig676_3967_4965_+) or (bin_041_contig676_3648_4103_+).
- isomaltose + H2O → α-D-glucopyranose + D-glucopyranose in the cytosol. alpha-limit dextrinase, encoded by (bin_041_contig1006_704_982_+) or (bin_041_contig719_1_132_+) or (bin_041_contig1006_1607_1906_+) or (bin_041_contig1006_1406_1540_+).
- a long-linear α-D-glucan + α-D-glucopyranose ⇌ 2 a short 1,4-α-D-glucan in the cytosol. (1->4)-alpha-D-glucan:(1->4)-alpha-D-glucan 4-alpha-D-glycosyltransferase, encoded by (bin_041_contig585_393_599_+) or (bin_041_contig585_1104_1406_+) or (bin_041_contig585_1_378_+) or (bin_041_contig585_653_814_+) or (bin_041_contig585_826_1209_+).
- UDP-N-acetyl-α-D-glucosamine + a {β-D-GlcNAc-(1→2)-[β-D-GlcNAc-(1→4)]-α-D-Man-(1→3)-[β-D-GlcNAc-(1→2)-α-D-Man-(1→6)]-β-D-Man-(1→4)-β-D-GlcNAc-(1→4)-β-D-GlcNAc}-N-Asn-[protein] → a {β-D-GlcNAc-(1→2)-[β-D-GlcNAc-(1→4)]-α-D-Man-(1→3)-[β-D-GlcNAc-(1→2)-[β-D-GlcNAc-(1→6)]-α-D-Man-(1→6)]-β-D-Man-(1→4)-β-D-GlcNAc-(1→4)-β-D-GlcNAc}-N-Asn-[protein] + H+ + UDP in the cytosol. GnTV, encoded by (bin_041_contig469_3970_4989_-) or (bin_041_contig469_2142_2633_-).
- a uridine13 in tRNA → a pseudouridine13 in tRNA in the cytosol. Pus7 protein, encoded by (bin_041_contig1195_3558_4214_-) or (bin_041_contig1005_3281_5437_+) or (bin_041_contig1195_4265_4582_-).
- a peptidoglycan (L. plantarum) + H2O → a peptidoglycan with N-acetyl-β-D-glucosamine at the reducing end (L. plantarum) + a peptidoglycan with N-acetylmuramoyl-pentadepsipeptide at the non-reducing end (L. plantarum) in the cytosol. RXN-22612, encoded by (bin_041_contig868_3301_4269_-) or (bin_041_contig948_1162_1365_+) or (bin_041_contig948_2_820_+) or (bin_041_contig948_830_1090_+).
- S-adenosyl-L-methionine + a guanine46 in tRNA → an N7-methylguanine46 in tRNA + S-adenosyl-L-homocysteine in the cytosol. 7-methylguanine transfer ribonucleate methylase, encoded by bin_041_contig468_3_452_+.
- UDP-α-D-glucose + (N-acetylgalactosaminyl)5-N,N'-diacetylbacillosaminyl-diphospho-tri-trans,hepta-cis-undecaprenol → (N-acetylgalactosaminyl)2-(glucosyl)-(N-acetylgalactosaminyl)3- N,N'-diacetylbacillosaminyl-diphospho-tri-trans,hepta-cis-undecaprenol + UDP + H+ in the cytosol. (N-acetylgalactosaminyl)2-(glucosaminyl)N-acetylgalactosaminyl-(N-acetylgalactosaminyl)2- N,N'-diacetylbacillosaminyl-diphospho-undecaprenol synthase, encoded by bin_041_contig535_6751_7293_-.
- 2-dehydro-3-deoxy-D-gluconate + NAD+ ⇌ 3-deoxy-D-glycero-2,5-hexodiulosonate + NADH + H+ in the cytosol. 2-Dehydro-3-deoxy-D-gluconate:NAD+ 5-oxidoreductase, encoded by bin_041_contig141_260_1060_-.
- dioscin + 2 H2O → 2 L-Rhamnose + 3-O-β-D-glucosyl-diosgenin in the cytosol. RXN-14574, encoded by (bin_041_contig1129_2184_3113_+) or (bin_041_contig1129_3170_3379_+) or (bin_041_contig1129_1481_1702_+).
- L-Rhamnose ⇌ L-rhamnofuranose in the cytosol. L-rhamnose pyranase, no gene assigned.
- N-acetyl-β-D-glucosaminyl-(1 → 4)-N-acetyl-β-D-muramate + H2O → N-acetyl-β-D-glucosamine + N-acetyl-D-muramate in the cytosol. RXN-21432, encoded by (bin_041_contig868_3301_4269_-) or (bin_041_contig948_1162_1365_+) or (bin_041_contig948_2_820_+) or (bin_041_contig948_830_1090_+).
- Cu2+ [cytosol] + ATP [cytosol] + H2O [cytosol] → Cu2+ [extracellular] + ADP [cytosol] + phosphate [cytosol] + H+ [cytosol]. Copper export via ATPase, encoded by (bin_041_contig676_3967_4965_+) or (bin_041_contig676_3648_4103_+).
- a peptide with an N-terminal L-alanine + H2O → L-alanine + a peptide in the cytosol. 3.4.11.2-RXN, encoded by (bin_041_contig864_1526_2329_-) or (bin_041_contig535_3_458_-).
- an N-carbamoyl-L-amino acid + H2O + 2 H+ → an L-amino acid + ammonium + CO2 in the cytosol. L-N-carbamoylase, encoded by (bin_041_contig140_4452_4907_+) or (bin_041_contig140_3881_4414_+).
- GTP + 3 H2O ⇌ 2 H+ + 2-amino-5-formylamino-6-(5-phospho-D-ribosylamino)pyrimidin-4(3H)-one + 2 phosphate in the cytosol. GTP 8,9-hydrolase (phosphate-forming), encoded by bin_041_contig675_4019_4666_+.
- 2 S-adenosyl-L-methionine + a guanine26 in tRNA → an N2dimethylguanine26 in tRNA + 2 S-adenosyl-L-homocysteine + 2 H+ in the cytosol. S-adenosyl-L-methionine:tRNA (guanine26-N2)-dimethyltransferase, encoded by bin_041_contig319_277_1449_-.
- S-adenosyl-L-methionine + a guanine26 in tRNA → an N2-methylguanine26 in tRNA + S-adenosyl-L-homocysteine + H+ in the cytosol. S-adenosyl-L-methionine:tRNA (guanine26-N2)-dimethyltransferase, encoded by bin_041_contig319_277_1449_-.
- S-adenosyl-L-methionine + an N2-methylguanine26 in tRNA → S-adenosyl-L-homocysteine + an N2dimethylguanine26 in tRNA + H+ in the cytosol. S-adenosyl-L-methionine:tRNA (guanine26-N2)-dimethyltransferase, encoded by bin_041_contig319_277_1449_-.
- an N-acetyl-β-D-hexosaminide + H2O → an N-acetyl-β-D-hexosamine + an alcohol in the cytosol. 3.2.1.52-RXN, encoded by (bin_041_contig868_3301_4269_-) or (bin_041_contig948_1162_1365_+) or (bin_041_contig948_2_820_+) or (bin_041_contig948_830_1090_+).
- H2O + 5,6-dihydrouracil ⇌ H+ + 3-ureidopropanoate in the cytosol. 5,6-Dihydrouracil amidohydrolase, encoded by (bin_041_contig174_2553_2966_+) or (bin_041_contig174_1669_2367_+) or (bin_041_contig174_2132_2623_+) or (bin_041_contig140_2_388_+).
- 3-ureidopropanoate + H2O + 2 H+ ⇌ β-alanine + ammonium + CO2 in the cytosol. N-Carbamoyl-beta-alanine amidohydrolase, encoded by (bin_041_contig140_4452_4907_+) or (bin_041_contig200_1144_2091_+) or (bin_041_contig140_3881_4414_+) or (bin_041_contig138_458_856_-).
- 5,6-dihydrothymine + H2O ⇌ 3-(carbamoylamino)-2-methylpropanoate + H+ in the cytosol. 5,6-Dihydrothymine amidohydrolase, encoded by (bin_041_contig174_2553_2966_+) or (bin_041_contig174_1669_2367_+) or (bin_041_contig174_2132_2623_+) or (bin_041_contig140_2_388_+).
- 3-(carbamoylamino)-2-methylpropanoate + H2O + 2 H+ ⇌ (R)-3-amino-2-methylpropanoate + ammonium + CO2 in the cytosol. 3-Ureidoisobutyrate amidohydrolase, encoded by (bin_041_contig140_4452_4907_+) or (bin_041_contig200_1144_2091_+) or (bin_041_contig140_3881_4414_+) or (bin_041_contig138_458_856_-).
- hydantoin + H2O ⇌ N-carbamoylglycine + H+ in the cytosol. RXN-11217, encoded by (bin_041_contig174_2553_2966_+) or (bin_041_contig174_1669_2367_+) or (bin_041_contig174_2132_2623_+) or (bin_041_contig140_2_388_+).
- 4 S-adenosyl-L-methionine + a guanine26/guanine27 in tRNA → an N2-dimethylguanine26/N2-dimethylguanine27 + 4 S-adenosyl-L-homocysteine + 4 H+ in the cytosol. S-adenosyl-L-methionine:tRNA (guanine26-N2/guanine27-N2)-dimethyltransferase, encoded by bin_041_contig319_277_1449_-.
- a citryl-holo [citrate lyase acyl-carrier protein] → oxaloacetate + an acetyl-holo [citrate lyase acyl-carrier protein] + H+ in the cytosol. (3S)-citryl-CoA oxaloacetate-lyase, encoded by bin_041_contig675_1_348_+.
- an oligoglycosyl-(1→4)-β-D-glucosylceramide + H2O → an oligoglycosylglucose + a ceramide in the cytosol. EGCase, encoded by bin_041_contig866_1978_3150_+.
- S-adenosyl-L-methionine + a uracil2634 in 25S rRNA → S-adenosyl-L-homocysteine + an N3-methyluracil2634 in 25S rRNA + H+ in the cytosol. 16S rRNA (uracil1498-N3)-methyltransferase, encoded by (bin_041_contig531_2386_2778_-) or (bin_041_contig531_2789_2929_-) or (bin_041_contig531_1916_2209_-).
- 5,10-methylene-tetrahydromethanopterin + 3-methyl-2-oxobutanoate + H2O ⇌ 2-dehydropantoate + tetrahydromethanopterin in the cytosol. RXN-15635, encoded by bin_041_contig864_4097_4654_-.
- H2O + type-1 transmembrane proteins → cleaved type-1 transmembrane proteins in the cytosol. rhomboid protease, encoded by bin_041_contig529_3_257_-.
- 7,8-dihydroneopterin 3'-triphosphate → (6R)-6-pyruvoyl-5,6,7,8-tetrahydropterin + triphosphate + H+ in the cytosol. 2-Amino-4-hydroxy-6-(erythro-1,2,3-trihydroxypropyl), encoded by bin_041_contig863_5883_6260_-.
- a protein + H2O → 2 a peptide + 2 H+ in the cytosol. 3.4.21.92-RXN, encoded by (bin_041_contig1124_2959_4104_-) or (bin_041_contig1124_4110_4592_-).
- a RNA-DNA hybrid + H2O → DNA + a nucleoside 5'-monophosphate in the cytosol. RNA*DNA hybrid ribonucleotidohydrolase, encoded by bin_041_contig319_1668_2207_+.
- NADH + menadione + H+ → NAD+ + menadiol in the cytosol. NADH dehydrogenase (quinone), encoded by (bin_041_contig1016_4051_4341_+) or (bin_041_contig1016_4346_4489_+) or (bin_041_contig1016_3764_4048_+).
- dioxygen + H2O + pyridoxamine 5'-phosphate → ammonium + hydrogen peroxide + pyridoxal 5'-phosphate in the cytosol. Pyridoxamine-5'-phosphate:oxygen oxidoreductase (deaminating), encoded by bin_041_contig863_299_922_-.
- dioxygen + pyridoxine 5'-phosphate → hydrogen peroxide + pyridoxal 5'-phosphate in the cytosol. Pyridoxine 5-phosphate:oxygen oxidoreductase (deaminating), encoded by bin_041_contig863_299_922_-.
- (2R,3S)-2-methylisocitrate ⇌ cis-2-methylaconitate + H2O in the cytosol. (2S,3R)-3-Hydroxybutane-1,2,3-tricarboxylate hydro-lyase, encoded by (bin_041_contig303_383_1006_-) or (bin_041_contig303_3_320_-).
- peptidoglycan dimer with pentapeptide stems (meso-diaminopimelate containing) + H2O → peptidoglycan dimer with a single pentapeptide stem (meso-diaminopimelate containing) + L-alanyl-γ-D-glutamyl-meso-2,6-diaminopimeloyl-D-alanyl-D-alanine in the cytosol. RXN-16938, encoded by bin_041_contig1119_523_1080_+.
- an [RNA]-3'-hydroxyl + a 5'-phospho-ribonucleoside-[RNA] + ATP → a ribonucleic acid + AMP + diphosphate in the cytosol. RNA ligase, encoded by bin_041_contig923_34_402_+.
- a nucleoside triphosphate + a ribonucleic acid → diphosphate + a ribonucleic acid in the cytosol. DNA-DIRECTED-RNA-POLYMERASE-RXN, encoded by (bin_041_contig287_693_944_-) or (bin_041_contig101_2739_4274_-) or (bin_041_contig1202_1_582_-) or (bin_041_contig42_3663_3959_+) or (bin_041_contig101_318_1178_-) or (bin_041_contig714_2290_2796_-) or (bin_041_contig101_1238_1633_-) or (bin_041_contig877_2900_3166_-) or (bin_041_contig1024_3416_3652_+) or (bin_041_contig1024_3670_3903_+) or (bin_041_contig101_1681_2733_-) or (bin_041_contig714_2735_3238_-) or (bin_041_contig1024_3929_4093_+) or (bin_041_contig877_3299_3490_-) or (bin_041_contig101_4271_4615_-) or (bin_041_contig101_65_424_-) or (bin_041_contig846_2283_2444_-) or (bin_041_contig188_1152_2003_+) or (bin_041_contig42_4129_4365_+) or (bin_041_contig620_2912_4063_-).
- a ribonucleic acid + a nucleoside triphosphate ⇌ a ribonucleic acid + diphosphate in the cytosol. RNA-DIRECTED-RNA-POLYMERASE-RXN, encoded by (bin_041_contig339_761_1354_-) or (bin_041_contig339_1440_1820_-).
- a ribonucleic acid + H2O → an [RNA]-3'-ribonucleoside-3'-phosphate + a 5'-hydroxy-ribonucleotide-3'-[RNA] + H+ in the cytosol. Escherichia coli ribonuclease I', encoded by bin_041_contig299_2628_3458_-.
- an [RNA]-3'-ribonucleoside-3'-phosphate + ATP → an [RNA]-3'-ribonucleoside-2',3'-cyclophosphate + diphosphate + AMP in the cytosol. RNA cyclase, encoded by (bin_041_contig259_2246_2455_+) or (bin_041_contig259_2603_2776_+) or (bin_041_contig259_1797_2258_+).
- an [RNA]-3'-ribonucleoside-2',3'-cyclophosphate + H2O → an [RNA]-3'-ribunucleoside-2'-phosphate + H+ in the cytosol. RXN-15952, encoded by bin_041_contig100_7514_8317_+.
- an [RNA]-3'-ribonucleoside-2',3'-cyclophosphate + H2O → an [RNA]-3'-ribonucleoside-3'-phosphate + H+ in the cytosol. RXN-17911, no gene assigned.
- an [RNA 3'-phosphate cyclase]-Nτ-(5'-adenylyl)-L-histidine + an [RNA]-3'-ribonucleoside-3'-phosphate + H+ → an [RNA]-3'-ribonucleoside-3'-(5'-diphosphoadenosine) + an [RNA 3'-phosphate cyclase]-L-histidine in the cytosol. RXN-17931, no gene assigned.
- ATP + an [RNA 3'-phosphate cyclase]-L-histidine → an [RNA 3'-phosphate cyclase]-Nτ-(5'-adenylyl)-L-histidine + diphosphate in the cytosol. RXN-17930, no gene assigned.
- an [RNA]-3'-ribonucleoside-3'-(5'-diphosphoadenosine) → an [RNA]-3'-ribonucleoside-2',3'-cyclophosphate + AMP + H+ in the cytosol. RXN-17928, no gene assigned.
- a ribonucleic acid → an [RNA]-3'-ribonucleoside-2',3'-cyclophosphate + a 5'-hydroxy-ribonucleotide-3'-[RNA] in the cytosol. RXN-19924, no gene assigned.
- GlcNAc-1,6-anhMurNAc-L-Ala-γ-D-Glu-DAP-D-Ala + H2O ⇌ N-acetyl-β-D-glucosamine-1,6-anhydro-N-acetyl-β-D-muramate + L-alanyl-γ-D-glutamyl-meso-2,6-diaminopimeloyl-D-alanine in the cytosol. N-acetylmuramic acid L-alanine amidase, encoded by bin_041_contig1119_523_1080_+.
- N-acetyl-β-D-glucosamine-1,6-anhydro-N-acetyl-β-D-muramate + H2O → N-acetyl-β-D-glucosamine + 1,6-anhydro-N-acetyl-β-muramate in the cytosol. RXN0-5226, encoded by (bin_041_contig868_3301_4269_-) or (bin_041_contig948_1162_1365_+) or (bin_041_contig948_2_820_+) or (bin_041_contig948_830_1090_+).
- L-alanyl-γ-D-glutamyl-meso-2,6-diaminopimeloyl-D-alanine + H2O → L-alanyl-γ-D-glutamyl-meso-diaminopimelate + D-alanine in the cytosol. L-lysyl-D-alanine carboxypeptidase, encoded by (bin_041_contig623_705_1037_+) or (bin_041_contig623_1356_1610_+) or (bin_041_contig623_1138_1353_+).
- 2 H+ + 5-chlorosalicylate + dioxygen + NADH → 4-chlorocatechol + CO2 + H2O + NAD+ in the cytosol. 5-chlorosalicylate 1-monooxygenase, encoded by bin_041_contig29_3_674_+.
- 5-methylsalicylate + dioxygen + NADH + 2 H+ → 4-methylcatechol + CO2 + H2O + NAD+ in the cytosol. 5-methylsalicylate hydroxylase, encoded by bin_041_contig29_3_674_+.
- 4-methylcatechol + dioxygen → (2Z,4E)-2-hydroxy-5-methyl-6-oxohexa-2,4-dienoate + H+ in the cytosol. RXN-11219, encoded by bin_041_contig346_4020_4664_-.
- adenosine 2',3'-cyclic monophosphate + H2O → H+ + adenosine 2'-monophosphate in the cytosol. 2',3'-cyclic-nucleotide 3'-phosphodiesterase, encoded by bin_041_contig923_34_402_+.
- a ribonucleoside 2',3'-cyclic phosphate + H2O → a ribonucleoside 2'-phosphate + H+ in the cytosol. 2',3'-cyclic-nucleotide 3'-phosphodiesterase, encoded by bin_041_contig923_34_402_+.
- 2 H+ + 4-chlorosalicylate + dioxygen + NADH → 4-chlorocatechol + CO2 + H2O + NAD+ in the cytosol. 4-chlorosalicylate monooxygenase, encoded by bin_041_contig29_3_674_+.
- guanosine 2',3'-cyclic monophosphate + H2O → H+ + guanosine 2'-monophosphate in the cytosol. 2',3'-cyclic-nucleotide 3'-phosphodiesterase, encoded by bin_041_contig923_34_402_+.
- N-acetyl-α-D-muramoyl-L-alanine(1-) + H2O → N-acetyl-D-muramate + L-alanine in the cytosol. RXN-14267, encoded by bin_041_contig1119_523_1080_+.
- cytidine 2',3'-cyclic monophosphate + H2O → H+ + cytidine 2'-monophosphate in the cytosol. 2',3'-cyclic-nucleotide 3'-phosphodiesterase, encoded by bin_041_contig923_34_402_+.
- a peptide with an N-terminal L-aspartate + H2O → L-aspartate + a peptide in the cytosol. 3.4.21.92-RXN, encoded by bin_041_contig667_2953_3099_-.
- L-aspartate + H+ → L-alanine + CO2 in the cytosol. L-Aspartate 4-carboxy-lyase, encoded by (bin_041_contig27_5185_5751_-) or (bin_041_contig27_4163_5167_-).
- ATP + L-aspartate + ammonia → diphosphate + AMP + L-asparagine in the cytosol. L-Aspartate:ammonia ligase (AMP-forming), no gene assigned.
- O-ureido-L-homoserine + L-aspartate + ATP → H+ + canavaninosuccinate + AMP + diphosphate in the cytosol. RXN-10, encoded by (bin_041_contig186_2008_2565_-) or (bin_041_contig523_1_1038_-) or (bin_041_contig186_1325_1936_-) or (bin_041_contig532_2733_3944_-).
- L-aspartate + L-citrulline + ATP → H+ + L-arginino-succinate + diphosphate + AMP in the cytosol. L-Citrulline:L-aspartate ligase (AMP-forming), encoded by (bin_041_contig186_2008_2565_-) or (bin_041_contig523_1_1038_-) or (bin_041_contig186_1325_1936_-) or (bin_041_contig532_2733_3944_-).